One subsystem of Generated by homology with MetaCyc database (JunGeng/Microbiota-D3), a genome-scale metabolic model of Haemophilus haemolyticus: 6 reactions and 5 genes.

1. GTP cyclohydrolase II, EC 3.5.4.25
   GTP + 3 H2O → 2,5-diamino-6-(5-phospho-D-ribosylamino)pyrimidin-4(3H)-one + formate + diphosphate + 2 H+  (system)
   Genes: WP_005635373.1

2. 3,4-dihydroxy-2-butanone-4-phosphate synthase;3,4-dihydroxy-2-butanone 4-phosphate synthase;3,4 dihydroxy-2-butanone-4-phosphate synthase, EC 4.1.99.12
   D-ribulose 5-phosphate → 1-deoxy-L-glycero-tetrulose 4-phosphate + formate + H+  (system)
   Genes: WP_005644556.1

3. 6,7-dimethyl-8-ribityllumazine synthase, EC 2.5.1.78
   5-amino-6-(D-ribitylamino)uracil + 1-deoxy-L-glycero-tetrulose 4-phosphate → 6,7-dimethyl-8-(1-D-ribityl)lumazine + H+ + phosphate + 2 H2O  (system)
   Genes: WP_005644746.1

4. riboflavine synthetase;riboflavin synthase;riboflaving synthase, EC 2.5.1.9
   2 6,7-dimethyl-8-(1-D-ribityl)lumazine + H+ → 5-amino-6-(D-ribitylamino)uracil + riboflavin  (system)
   Genes: WP_005644993.1

5. riboflavin kinase, EC 2.7.1.26
   ATP + riboflavin → ADP + FMN + H+  (system)
   Genes: WP_075564378.1

6. FAD synthetase;FMN adenylyltransferase, EC 2.7.7.2
   ATP + FMN + H+ → FAD + diphosphate  (system)
   Genes: WP_075564378.1

Subsystem: flavin biosynthesis III (fungi)